# Sulfur cycle - Hymenobacter qilianensis
KEGG pathway hqi01320
Organism: Hymenobacter qilianensis (Prokaryotes > Bacteria > Bacteroidota > Hymenobacter)
The steps and any description are KEGG's general ones. This genome's genes are matched to them by orthology.
Class: Pathway map

[Reactions]
Hydrogen sulfide => L-Cysteine. O-Acetyl-L-serine + Hydrogen sulfide <=> L-Cysteine + Acetate (R00897, EC 2.5.1.47). Catalysed by cysteine synthase: cysK (H9L05_02535).
